# Cardiolipin Biosynthesis CL(18:1(9Z)/18:1(9Z)/20:4(5Z,8Z,11Z,14Z)/20:4(8Z,11Z,14Z,17Z)) (SMP0099375, PW100398)

Organism: Drosophila melanogaster
Category: Metabolite Pathway / Metabolic

## Description
Cardiolipin (CL) is an important component of the inner mitochondrial membrane where it constitutes about 20% of the total lipid composition. It is essential for the optimal function of numerous enzymes that are involved in mitochondrial energy metabolism (Wikipedia). Cardiolipin biosynthesis occurs mainly in the mitochondria, but there also exists an alternative synthesis route for CDP-diacylglycerol that takes place in the endoplasmic reticulum. This second route may supplement this pathway. All membrane-localized enzymes are coloured dark green in the image. First, dihydroxyacetone phosphate (or glycerone phosphate) from glycolysis is used by the cytosolic enzyme glycerol-3-phosphate dehydrogenase [NAD(+)] to synthesize sn-glycerol 3-phosphate. Second, the mitochondrial outer membrane enzyme glycerol-3-phosphate acyltransferase esterifies an acyl-group to the sn-1 position of sn-glycerol 3-phosphate to form 1-acyl-sn-glycerol 3-phosphate (lysophosphatidic acid or LPA). Third, the enzyme 1-acyl-sn-glycerol-3-phosphate acyltransferase converts LPA into phosphatidic acid (PA or 1,2-diacyl-sn-glycerol 3-phosphate) by esterifying an acyl-group to the sn-2 position of the glycerol backbone. PA is then transferred to the inner mitochondrial membrane to continue cardiolipin synthesis. Fourth, magnesium-dependent phosphatidate cytidylyltransferase catalyzes the conversion of PA into CDP-diacylglycerol. Fifth, CDP-diacylglycerol--glycerol-3-phosphate 3-phosphatidyltransferase synthesizes phosphatidylglycerophosphate (PGP). Sixth, phosphatidylglycerophosphatase and protein-tyrosine phosphatase dephosphorylates PGP to form phosphatidylglycerol (PG). Last, cardiolipin synthase catalyzes the synthesis of cardiolipin by transferring a phosphatidyl group from a second CDP-diacylglycerol to PG. It requires a divalent metal cation cofactor.

## Reactions and transport
1. NADH + Dihydroxyacetone phosphate + Hydrogen Ion => NAD + Glycerol 3-phosphate; enzyme: Glycerol-3-phosphate dehydrogenase [NAD(+)], cytoplasmic (Gpdh)
2. Oleoyl-CoA + Glycerol 3-phosphate => Coenzyme A + LPA(18:1(9Z)/0:0); enzyme: BcDNA.GH07066 (mino)
3. LPA(18:1(9Z)/0:0) + Oleoyl-CoA => Coenzyme A + PA(18:1(9Z)/18:1(9Z)); enzyme: 1-acyl-sn-glycerol-3-phosphate acyltransferase (Agpat1)
4. Transport: PA(18:1(9Z)/18:1(9Z)) [Mitochondrial Outer Membrane] => PA(18:1(9Z)/18:1(9Z)) [Mitochondrial Inner Membrane]
5. Cytidine triphosphate + PA(18:1(9Z)/18:1(9Z)) => CDP-DG(18:1(9Z)/18:1(9Z)) + Pyrophosphate; enzyme: Phosphatidate cytidylyltransferase (CdsA-RA); EC 2.7.7.41
6. CDP-DG(18:1(9Z)/18:1(9Z)) + Glycerol 3-phosphate => Cytidine monophosphate + PGP(18:1(9Z)/18:1(9Z)); enzyme: CDP-diacylglycerol--glycerol-3-phosphate 3-phosphatidyltransferase (PL D); EC 2.7.8.5
7. Water + PGP(18:1(9Z)/18:1(9Z)) => PG(18:1(9Z)/18:1(9Z)) + Phosphate; enzyme: Phosphatidylglycerophosphatase and protein-tyrosine phosphatase 1 (PTPMT1)
8. PG(18:1(9Z)/18:1(9Z)) + CDP-DG(20:4(5Z,8Z,11Z,14Z)/20:4(8Z,11Z,14Z,17Z)) => Cytidine monophosphate + CL(18:1(9Z)/18:1(9Z)/20:4(5Z,8Z,11Z,14Z)/20:4(8Z,11Z,14Z,17Z)); enzyme: Probable cardiolipin synthase (CMP-forming) (CLS)

## Linked pathways
Glycolysis via Dihydroxyacetone phosphate

## Proteins
Phosphatidate cytidylyltransferase (CdsA-RA, B6IDT4); BcDNA.GH07066 (mino, Q9Y137); 1-acyl-sn-glycerol-3-phosphate acyltransferase (Agpat1, Q9VYJ4); Glycerol-3-phosphate dehydrogenase [NAD(+)], cytoplasmic (Gpdh, Q9VML0); CDP-diacylglycerol--glycerol-3-phosphate 3-phosphatidyltransferase (PL D, Q9VE36); Phosphatidylglycerophosphatase and protein-tyrosine phosphatase 1 (PTPMT1, Q9VCI6); Probable cardiolipin synthase (CMP-forming) (CLS, Q9VBN4)

## Metabolites
CDP-DG(18:1(9Z)/18:1(9Z)); CDP-DG(20:4(5Z,8Z,11Z,14Z)/20:4(8Z,11Z,14Z,17Z)); CL(18:1(9Z)/18:1(9Z)/20:4(5Z,8Z,11Z,14Z)/20:4(8Z,11Z,14Z,17Z)); Coenzyme A; Cytidine monophosphate; Cytidine triphosphate; Dihydroxyacetone phosphate; Glycerol 3-phosphate; Hydrogen Ion; LPA(18:1(9Z)/0:0); NAD; NADH; Oleoyl-CoA; PA(18:1(9Z)/18:1(9Z)); PG(18:1(9Z)/18:1(9Z)); PGP(18:1(9Z)/18:1(9Z)); Phosphate; Pyrophosphate; Water

## References
PMID 21676256, PMID 22409430, PMID 21985965, PMID 10731132, PMID 12537568, PMID 12537572